767031.3 (emmamglass/PATHGENN): genome-scale metabolic model of Prevotella denticola F0289
File 767031.3.sbml in the GitHub repository emmamglass/PATHGENN.

The model has 856 reactions, 930 metabolites and 621 genes. Metabolites by compartment: cytosol 894, extracellular 36.
The model file names no subsystems; reactions are grouped by the subsystem or pathway that their identifiers have in BiGG, VMH, KEGG or MetaCyc, so a group may be only a fragment of its pathway.

Subsystems (reactions, genes):
- Reactions with no subsystem: 77, 90
- Purine metabolism: 69, 65
- Pyrimidine metabolism: 57, 51
- Exchange and demand reactions: 44, 0
- Fatty acid biosynthesis: 41, 22
- Transport: 33, 0
- Glycolysis / Gluconeogenesis: 22, 30
- Cysteine and methionine metabolism: 21, 25
- Glycine, serine and threonine metabolism: 19, 22
- Ubiquinone and other terpenoid-quinone biosynthesis: 19, 16
- Phenylalanine, tyrosine and tryptophan biosynthesis: 18, 16
- Galactose metabolism: 18, 17
- Nicotinate and nicotinamide metabolism: 15, 19
- One carbon pool by folate: 15, 10
- Folate biosynthesis: 14, 16
- Glycerophospholipid metabolism: 14, 14
- Lipopolysaccharide biosynthesis: 13, 15
- Porphyrin and chlorophyll metabolism: 13, 14
- Pentose phosphate pathway: 12, 13
- Alanine, aspartate and glutamate metabolism: 11, 18
- Starch and sucrose metabolism: 11, 18
- Amino sugar and nucleotide sugar metabolism: 11, 17
- Arginine and proline metabolism: 11, 12
- Terpenoid backbone biosynthesis: 11, 9
- Fructose and mannose metabolism: 10, 15
- Pyruvate metabolism: 10, 11
- Pantothenate and CoA biosynthesis: 10, 9
- Lysine biosynthesis: 10, 13
- Riboflavin metabolism: 10, 11
- Phenylalanine metabolism: 9, 11
- Drug metabolism - other enzymes: 9, 10
- Valine, leucine and isoleucine degradation: 9, 5
- Thiamine metabolism: 8, 13
- Chlorocyclohexane and chlorobenzene degradation: 7, 5
- Histidine metabolism: 7, 6
- Vitamin B6 metabolism: 6, 4
- Streptomycin biosynthesis: 6, 9
- Peptidoglycan biosynthesis: 6, 10
- Propanoate metabolism: 6, 6
- Toluene degradation: 5, 3
- Glycerolipid metabolism: 5, 10
- Methane metabolism: 5, 5
- Citrate cycle (TCA cycle): 5, 10
- Selenocompound metabolism: 5, 16
- Nitrogen metabolism: 5, 10
- Fatty Acid Degradation: 5, 3
- Carotenoid biosynthesis: 5, 1
- Glyoxylate and dicarboxylate metabolism: 4, 10
- Inositol phosphate metabolism: 4, 4
- D-Alanine metabolism: 3, 4
- D-Glutamine and D-glutamate metabolism: 3, 3
- Sulfur metabolism: 3, 3
- Glutathione metabolism: 3, 7
- Sphingolipid metabolism: 3, 9
- fatty acid beta-oxidation II (peroxisome): 3, 2
- Drug metabolism - cytochrome P450: 3, 1
- Biotin metabolism: 3, 2
- beta-Alanine metabolism: 3, 3
- Carbon fixation in photosynthetic organisms: 3, 2
- Benzoate degradation: 3, 1
- Nitrotoluene degradation: 3, 1
- Butanoate metabolism: 2, 2
- Fluorobenzoate degradation: 2, 2
- Taurine and hypotaurine metabolism: 2, 2
- Arachidonic acid metabolism: 2, 3
- Phosphonate and phosphinate metabolism: 2, 2
- Phenylpropanoid biosynthesis: 2, 3
- Cyanoamino acid metabolism: 2, 2
- Chloroalkane and chloroalkene degradation: 2, 2
- Naphthalene degradation: 2, 1
- Tyrosine metabolism: 2, 2
- Pentose and glucuronate interconversions: 2, 1
- Caprolactam degradation: 2, 2
- Styrene degradation: 2, 2
- Xylene degradation: 2, 1
- Butirosin and neomycin biosynthesis: 2, 1
- Aminobenzoate degradation: 2, 1
- dTDP-3-acetamido-alpha-D-fucose biosynthesis: 2, 2
- molybdenum cofactor biosynthesis: 1, 2
- C5-Branched dibasic acid metabolism: 1, 2
- Rapoport-Luebering glycolytic shunt: 1, 1
- Polycyclic aromatic hydrocarbon degradation: 1, 2
- enterobacterial common antigen biosynthesis: 1, 4
- pyruvate fermentation to acetate and lactate I: 1, 1
- superpathway of cytosolic glycolysis (plants), pyruvate dehydrogenase and TCA cycle: 1, 1
- lactose degradation II: 1, 7
- Biosynthesis of unsaturated fatty acids: 1, 4
- N-Glycan biosynthesis: 1, 4
- Metabolism of xenobiotics by cytochrome P450: 1, 1
- Retinol metabolism: 1, 1
- Glycosphingolipid biosynthesis - ganglio series: 1, 5
- beta-alanine biosynthesis II: 1, 2
- Valine, leucine and isoleucine biosynthesis: 1, 1
- Ascorbate and aldarate metabolism: 1, 1
- Biosynthesis of ansamycins: 1, 1
- Tryptophan metabolism: 1, 1
- superpathway of seleno-compound metabolism: 1, 2
- superpathway of (Kdo)2-lipid A biosynthesis: 1, 1
- Kdo transfer to lipid IVA III (Chlamydia): 1, 1
- Lipoic acid metabolism: 1, 1
- superpathway of phospholipid biosynthesis I (bacteria): 1, 0
- C4 photosynthetic carbon assimilation cycle, NAD-ME type: 1, 0
- iron reduction and absorption: 1, 0
- superpathway of fatty acid biosynthesis II (plant): 1, 0

Biomass reaction Biomass Reaction: 0.4 Protein biosynthesis + 0.15 RNA transcription + 0.05 DNA replication + 0.05 Lipid + 0.2 Cofactor Pool + 20 H2O + 20 ATP => Biomass + 20 ADP + 20 Phosphate